A KEGG organism pathway
Organism: Anopheles coluzzii (Eukaryotes > Animals > Insects > Diptera)
Genes are placed on KEGG's reference pathway by orthology. The organism may not use every step.
Only part of this genome's gene assignments is listed here. (part 8 of 9)

Further reactions:
  5-Hydroxy-N-formylkynurenine <=> 5-Hydroxykynurenine. 5-Hydroxy-N-formylkynurenine + H2O <=> 5-Hydroxykynurenine + Formate (R04911, EC 3.5.1.9). Catalysed by arylformamidase: 120956615.
  L-Noradrenaline <=> 3,4-Dihydroxymandelaldehyde. L-Noradrenaline + H2O + Oxygen <=> 3,4-Dihydroxymandelaldehyde + Ammonia + Hydrogen peroxide (R02532, EC 1.4.3.4). Catalysed by monoamine oxidase: shps.
  3,4-Dihydroxymandelaldehyde <=> L-Adrenaline. L-Adrenaline + H2O + Oxygen <=> 3,4-Dihydroxymandelaldehyde + Methylamine + Hydrogen peroxide (R02919, EC 1.4.3.4). Catalysed by monoamine oxidase: shps.
  L-Metanephrine <=> 3-Methoxy-4-hydroxyphenylglycolaldehyde. L-Metanephrine + H2O + Oxygen <=> 3-Methoxy-4-hydroxyphenylglycolaldehyde + Hydrogen peroxide + Methylamine (R04894, EC 1.4.3.4). Catalysed by monoamine oxidase: shps.
  3-Methoxy-4-hydroxyphenylglycolaldehyde <=> 3-Methoxy-4-hydroxymandelate. 3-Methoxy-4-hydroxyphenylglycolaldehyde + NAD+ + H2O <=> 3-Methoxy-4-hydroxymandelate + NADH + H+ (R04891, EC 1.2.1.5). Catalysed by aldehyde dehydrogenase (NAD(P)+): Aldh-III.
  3-Methoxy-4-hydroxyphenylglycolaldehyde <=> 3-Methoxy-4-hydroxymandelate. 3-Methoxy-4-hydroxyphenylglycolaldehyde + NADP+ + H2O <=> 3-Methoxy-4-hydroxymandelate + NADPH + H+ (R04892, EC 1.2.1.5). Catalysed by aldehyde dehydrogenase (NAD(P)+): Aldh-III.
  3,4-Dihydroxymandelaldehyde <=> 3,4-Dihydroxyphenylethyleneglycol. 3,4-Dihydroxyphenylethyleneglycol + NAD+ <=> 3,4-Dihydroxymandelaldehyde + NADH + H+ (R04880, EC 1.1.1.1). Catalysed by S-(hydroxymethyl)glutathione dehydrogenase / alcohol dehydrogenase: Fdh.
  3,4-Dihydroxymandelaldehyde <=> 3,4-Dihydroxymandelate. 3,4-Dihydroxymandelaldehyde + NAD+ + H2O <=> 3,4-Dihydroxymandelate + NADH + H+ (R04882, EC 1.2.1.5). Catalysed by aldehyde dehydrogenase (NAD(P)+): Aldh-III.
  3,4-Dihydroxymandelaldehyde <=> 3,4-Dihydroxymandelate. 3,4-Dihydroxymandelaldehyde + NADP+ + H2O <=> 3,4-Dihydroxymandelate + NADPH + H+ (R04883, EC 1.2.1.5). Catalysed by aldehyde dehydrogenase (NAD(P)+): Aldh-III.
  L-Normetanephrine <=> 3-Methoxy-4-hydroxyphenylglycolaldehyde. L-Normetanephrine + H2O + Oxygen <=> 3-Methoxy-4-hydroxyphenylglycolaldehyde + Ammonia + Hydrogen peroxide (R04893, EC 1.4.3.4). Catalysed by monoamine oxidase: shps.
  L-Glutamate 5-semialdehyde <=> L-Glutamate. L-Glutamate 5-semialdehyde + NAD+ + H2O <=> L-Glutamate + NADH + H+ (R00245, EC 1.2.1.88). Catalysed by 1-pyrroline-5-carboxylate dehydrogenase: P5CDh1.
  3'-Phosphoadenylyl sulfate <=> Adenylyl sulfate. 3'-Phosphoadenylyl sulfate + H2O <=> Adenylyl sulfate + Orthophosphate (R00508, EC 3.1.3.7). Catalysed by 3'(2'), 5'-bisphosphate nucleotidase: 120952599; Golgi-resident PAP phosphatase: 120947304.
  D-Galactose <=> Galactitol. D-Galactose + NADH + H+ <=> Galactitol + NAD+ (R01093, EC 1.1.1.21). Catalysed by aldehyde reductase: 120954657, 120954982, 120955027, 120955028, 120955029, 120955030, 120959702.
  D-Galactose <=> Galactitol. D-Galactose + NADPH + H+ <=> Galactitol + NADP+ (R01095, EC 1.1.1.21). Catalysed by aldehyde reductase: 120954657, 120954982, 120955027, 120955028, 120955029, 120955030, 120959702.
  Lactose <=> alpha-D-Glucose + D-Galactose. Lactose + H2O <=> alpha-D-Glucose + D-Galactose (R01678, EC 3.2.1.23). Catalysed by beta-galactosidase: 120950311, 120950312, 120950313.
  1-Alkyl-2-acylglycerol <=> 1-Alkyl-2-acylglycerophosphoethanolamine. CDP-ethanolamine + 1-Alkyl-2-acylglycerol <=> CMP + 1-Alkyl-2-acylglycerophosphoethanolamine (R06364, EC 2.7.8.1). Catalysed by ethanolaminephosphotransferase: 120957557, 120959875; choline/ethanolamine phosphotransferase: bbc.
  sn-Glycerol 3-phosphate <=> Glycerone phosphate. sn-Glycerol 3-phosphate + NAD+ <=> Glycerone phosphate + NADH + H+ (R00842, EC 1.1.1.8). Catalysed by glycerol-3-phosphate dehydrogenase (NAD+): Gpdh1 (120952035).
  sn-Glycerol 3-phosphate <=> Glycerol. ATP + Glycerol <=> ADP + sn-Glycerol 3-phosphate (R00847, EC 2.7.1.30). Catalysed by glycerol kinase: 120948329, Gk1 (120949184), Gk2 (120950043).
  sn-Glycerol 3-phosphate <=> Glycerone phosphate. sn-Glycerol 3-phosphate + FAD <=> Glycerone phosphate + FADH2 (R00848, EC 1.1.5.3). Catalysed by glycerol-3-phosphate dehydrogenase: Gpo1 (120947799).
  Acylglycerone phosphate <=> O-Alkylglycerone phosphate. Acylglycerone phosphate + Long-chain alcohol <=> O-Alkylglycerone phosphate + Long-chain acid anion (R04311, EC 2.5.1.26). Catalysed by alkyldihydroxyacetonephosphate synthase: Agps (120949229).
  1-Alkyl-2-acetyl-sn-glycerol <=> 2-Acetyl-1-alkyl-sn-glycero-3-phosphocholine. CDP-choline + 1-Alkyl-2-acetyl-sn-glycerol <=> CMP + 2-Acetyl-1-alkyl-sn-glycero-3-phosphocholine (R04321, EC 2.7.8.2). Catalysed by choline/ethanolamine phosphotransferase: bbc.
  2-Acetyl-1-alkyl-sn-glycero-3-phosphocholine <=> 1-Organyl-2-lyso-sn-glycero-3-phosphocholine. Acetyl-CoA + 1-Organyl-2-lyso-sn-glycero-3-phosphocholine <=> CoA + 2-Acetyl-1-alkyl-sn-glycero-3-phosphocholine (R03437, EC 2.3.1.67). Catalysed by lysophosphatidylcholine acyltransferase / lyso-PAF acetyltransferase: 120953796, 120953936.
  1-Organyl-2-lyso-sn-glycero-3-phosphocholine <=> 1-Radyl-2-acyl-sn-glycero-3-phosphocholine. Acyl-CoA + 1-Organyl-2-lyso-sn-glycero-3-phosphocholine <=> CoA + 1-Radyl-2-acyl-sn-glycero-3-phosphocholine (R03438, EC 2.3.1.23). Catalysed by lysophosphatidylcholine acyltransferase / lyso-PAF acetyltransferase: 120953796, 120953936.
  1-Organyl-2-lyso-sn-glycero-3-phosphocholine <=> 1-Radyl-2-acyl-sn-glycero-3-phosphocholine. 1-Radyl-2-acyl-sn-glycero-3-phosphocholine + H2O <=> 1-Organyl-2-lyso-sn-glycero-3-phosphocholine + Carboxylate (R07387, EC 3.1.1.4). Catalysed by secretory phospholipase A2: 120947803, 120947804, 120948004, GIIIspla2, GXIVsPLA2, 120958968; calcium-independent phospholipase A2: iPLA2-VIA.
  2-Acetyl-1-alkyl-sn-glycero-3-phosphocholine <=> 1-Organyl-2-lyso-sn-glycero-3-phosphocholine. 2-Acetyl-1-alkyl-sn-glycero-3-phosphocholine + H2O <=> 1-Organyl-2-lyso-sn-glycero-3-phosphocholine + Acetate (R04452, EC 3.1.1.47). Catalysed by platelet-activating factor acetylhydrolase IB subunit alpha: Lis-1 (120955008); platelet-activating factor acetylhydrolase IB subunit beta/gamma: Paf-AHalpha (120955740).
  1,2-Diacyl-sn-glycerol <=> Phosphatidate. ATP + 1,2-Diacyl-sn-glycerol <=> ADP + Phosphatidate (R02240, EC 2.7.1.107). Catalysed by diacylglycerol kinase (ATP): Dgk (120948903), 120953568, 120955996, 120961628, Dgkepsilon (120961704).
  N-Acetyl-D-glucosamine 6-phosphate <=> D-Glucosamine 6-phosphate. N-Acetyl-D-glucosamine 6-phosphate + H2O <=> D-Glucosamine 6-phosphate + Acetate (R02059, EC 3.5.1.25). Catalysed by N-acetylglucosamine-6-phosphate deacetylase: 120949633.
  cis-4-Hydroxy-D-proline <=> 1-Pyrroline-4-hydroxy-2-carboxylate. cis-4-Hydroxy-D-proline + Oxygen <=> 1-Pyrroline-4-hydroxy-2-carboxylate + Hydrogen peroxide (R04221, EC 1.4.3.3). Catalysed by D-amino-acid oxidase: 120948434, Daao2.
  3-(Methylthio)propanoate <=> 1,2-Dihydroxy-5-(methylthio)pent-1-en-3-one. 1,2-Dihydroxy-5-(methylthio)pent-1-en-3-one + Oxygen <=> 3-(Methylthio)propanoate + Formate + CO (R07363, EC 1.13.11.53). Catalysed by 1,2-dihydroxy-3-keto-5-methylthiopentene dioxygenase: Adi1.
  Phytic acid <=> 1-Diphosinositol pentakisphosphate. ATP + Phytic acid <=> ADP + 1-Diphosinositol pentakisphosphate (R05799, EC 2.7.4.24). Catalysed by inositol-hexakisphosphate/diphosphoinositol-pentakisphosphate 1-kinase: l(1)G0196 (120949387).
  1-Diphosinositol pentakisphosphate <=> 1D-myo-Inositol 1,5-bis(diphosphate) 2,3,4,6-tetrakisphosphate. ATP + 1-Diphosinositol pentakisphosphate <=> ADP + 1D-myo-Inositol 1,5-bis(diphosphate) 2,3,4,6-tetrakisphosphate (R10548, EC 2.7.4.21). Catalysed by inositol-hexakisphosphate 5-kinase: Ip6k (120959428).
  Phytic acid <=> 5-PP-InsP5. ATP + Phytic acid <=> ADP + 5-PP-InsP5 (R09087, EC 2.7.4.21). Catalysed by inositol-hexakisphosphate 5-kinase: Ip6k.
  5-PP-InsP5 <=> 1D-myo-Inositol 1,5-bis(diphosphate) 2,3,4,6-tetrakisphosphate. ATP + 5-PP-InsP5 <=> ADP + 1D-myo-Inositol 1,5-bis(diphosphate) 2,3,4,6-tetrakisphosphate (R08964, EC 2.7.4.24). Catalysed by inositol-hexakisphosphate/diphosphoinositol-pentakisphosphate 1-kinase: l(1)G0196.
  1-Acylglycerol <=> 1-Acyl-sn-glycerol 3-phosphate. ATP + 1-Acylglycerol <=> ADP + 1-Acyl-sn-glycerol 3-phosphate (R02757, EC 2.7.1.94). Catalysed by acylglycerol kinase: Mulk (120948555).
  1-Acylglycerol <=> 1,2-Diacyl-sn-glycerol. Acyl-CoA + 1-Acylglycerol <=> CoA + 1,2-Diacyl-sn-glycerol (R03755, EC 2.3.1.22). Catalysed by 2-acylglycerol O-acyltransferase 2: 120947933.
  1-Acylglycerol <=> 1,2-Diacyl-sn-glycerol. 2,3-Dehydroacyl-CoA + 1-Acylglycerol <=> CoA + 1,2-Diacyl-sn-glycerol (R03756, EC 2.3.1.22). Catalysed by 2-acylglycerol O-acyltransferase 2: 120947933.
  Globotriaosylceramide <=> Globoside. H2O + Globoside <=> N-Acetyl-D-galactosamine + Globotriaosylceramide (R05963, EC 3.2.1.52). Catalysed by hexosaminidase: Hexo1, 120948884, 120957380.
  Globoside <=> IV4-alpha-Gal-Gb4Cer. UDP-D-galactose + Globoside <=> UDP + IV4-alpha-Gal-Gb4Cer (R11376, EC 2.4.1.228). Catalysed by lactosylceramide 4-alpha-galactosyltransferase: 120955836, 120955837.
  NORint <=> NOR2 antigen. UDP-D-galactose + NORint <=> UDP + NOR2 antigen (R11377, EC 2.4.1.228). Catalysed by lactosylceramide 4-alpha-galactosyltransferase: 120955836, 120955837.
  GM2 <=> GM1. GM1 + H2O <=> GM2 + D-Galactose (R06010, EC 3.2.1.23). Catalysed by beta-galactosidase: 120950311, 120950312, 120950313.
  GM3 <=> GM2. GM2 + H2O <=> GM3 + N-Acetyl-D-galactosamine (R06004, EC 3.2.1.52). Catalysed by hexosaminidase: Hexo1, 120948884, 120957380.
  Phosphatidylethanolamine <=> Phosphatidate. Phosphatidylethanolamine + H2O <=> Ethanolamine + Phosphatidate (R02051, EC 3.1.4.4). Catalysed by phospholipase D1/2: Pld; phospholipase D3/4: 120961034.
  CDP-diacylglycerol <=> Phosphatidylglycerophosphate. CDP-diacylglycerol + sn-Glycerol 3-phosphate <=> CMP + Phosphatidylglycerophosphate (R01801, EC 2.7.8.5). Catalysed by CDP-diacylglycerol---glycerol-3-phosphate 3-phosphatidyltransferase: PGS1 (120947863).
  CDP-diacylglycerol + Phosphatidylglycerol <=> Cardiolipin. Phosphatidylglycerol + CDP-diacylglycerol <=> Cardiolipin + CMP (R02030, EC 2.7.8.41). Catalysed by cardiolipin synthase (CMP-forming): CLS (120955350).
  D-Glucose 6-phosphate <=> D-Glucose. ATP + D-Glucose <=> ADP + D-Glucose 6-phosphate (R00299, EC 2.7.1.1). Catalysed by hexokinase: Hex-A.
  D-Glucose 6-phosphate <=> D-Glucose. D-Glucose 6-phosphate + H2O <=> D-Glucose + Orthophosphate (R00303, EC 3.1.3.9). Catalysed by glucose-6-phosphatase: G6P.
  D-Glucose 6-phosphate <=> D-Fructose 6-phosphate (R00771, EC 5.3.1.9). Catalysed by glucose-6-phosphate isomerase: Pgi.
  D-Glucose 6-phosphate <=> 1D-myo-Inositol 3-phosphate (R07324, EC 5.5.1.4). Catalysed by myo-inositol-1-phosphate synthase: Inos (120957167).
  D-Ornithine <=> 5-Amino-2-oxopentanoic acid. D-Ornithine + H2O + Oxygen <=> 5-Amino-2-oxopentanoic acid + Ammonia + Hydrogen peroxide (R02457, EC 1.4.3.3). Catalysed by D-amino-acid oxidase: 120948434, Daao2.
  Lactosylceramide <=> Glucosylceramide. Lactosylceramide + H2O <=> Glucosylceramide + D-Galactose (R03355, EC 3.2.1.23). Catalysed by beta-galactosidase: 120950311, 120950312, 120950313.
  Lactosylceramide sulfate <=> Gangliotriaosylceramide-II3 sulfate. Gangliotriaosylceramide-II3 sulfate + H2O <=> Lactosylceramide sulfate + N-Acetyl-D-galactosamine (R12963, EC 3.2.1.52). Catalysed by hexosaminidase: Hexo1, 120948884, 120957380.
  Glutathione <=> Cys-Gly. Glutathione + H2O <=> Cys-Gly + L-Glutamate (R00494, EC 3.4.19.13). Catalysed by gamma-glutamyltranspeptidase / glutathione hydrolase / leukotriene-C4 hydrolase: 120953355, 120954591, 120954617.
  Cys-Gly <=> Glycine + L-Cysteine. Cys-Gly + H2O <=> L-Cysteine + Glycine (R00899, EC 3.4.11.1, 3.4.11.2). Catalysed by leucyl aminopeptidase: Dip-B (120949434); aminopeptidase N: 120947940, 120947942, 120948102, 120948103, 120948104, 120948553, 120948698, 120948765, 120950754, 120951184, 120953570, 120960568; cytosol aminopeptidase: 120947679, 120953492, 120958001.
  Glutathione <=> (5-L-Glutamyl)-L-amino acid. Glutathione + L-Amino acid <=> Cys-Gly + (5-L-Glutamyl)-L-amino acid (R01262, EC 2.3.2.2). Catalysed by gamma-glutamyltranspeptidase / glutathione hydrolase / leukotriene-C4 hydrolase: 120953355, 120954591, 120954617.
  (5-L-Glutamyl)-L-amino acid <=> 5-Oxoproline. (5-L-Glutamyl)-L-amino acid <=> 5-Oxoproline + L-Amino acid (R03749, EC 4.3.2.9). Catalysed by gamma-glutamylcyclotransferase: 120960119.
  Glutathione <=> R-S-Glutathione. RX + Glutathione <=> Halide + R-S-Glutathione (R03522, EC 2.5.1.18). Catalysed by glutathione S-transferase: 120947660, 120948928, 120949165, 120949488, 120949489, 120949491, 120949965, 120950829, 120951126, GstD11 (120952433), 120953564, 120953565, 120954846, 120954904, GstT3 (120956731), 120956871, 120956872, 120956873, 120956874, 120956875, 120956876, 120956877, 120956878, 120957398, 120959218, gfzf (120960599), 120961135; prostaglandin-H2 D-isomerase / glutathione transferase: GstS1 (120956136).
  R-S-Glutathione <=> R-S-Cysteinylglycine. R-S-Glutathione + H2O <=> R-S-Cysteinylglycine + L-Glutamate (R03916, EC 2.3.2.2). Catalysed by gamma-glutamyltranspeptidase / glutathione hydrolase / leukotriene-C4 hydrolase: 120953355, 120954591, 120954617.
  R-S-Cysteinylglycine <=> S-Substituted L-cysteine. R-S-Cysteinylglycine + H2O <=> S-Substituted L-cysteine + Glycine (R04951, EC 3.4.11.1, 3.4.11.2). Catalysed by leucyl aminopeptidase: Dip-B; aminopeptidase N: 120947940, 120947942, 120948102, 120948103, 120948104, 120948553, 120948698, 120948765, 120950754, 120951184, 120953570, 120960568; cytosol aminopeptidase: 120947679, 120953492, 120958001.
  Glutathione <=> 5-Oxoproline + Cys-Gly. Glutathione <=> Cys-Gly + 5-Oxoproline (R11861, EC 4.3.2.7). Catalysed by glutathione-specific gamma-glutamylcyclotransferase: 120949033, 120952108.
  Glutathione disulfide <=> Glutathione. Hydrogen peroxide + 2 Glutathione <=> Glutathione disulfide + 2 H2O (R00274, EC 1.11.1.9). Catalysed by glutathione peroxidase: 120950196, 120950197.
  Glutathione disulfide <=> Glutathione. Lipid hydroperoxide + 2 Glutathione <=> Lipid + Glutathione disulfide + 2 H2O (R03167, EC 1.11.1.12). Catalysed by phospholipid-hydroperoxide glutathione peroxidase: 120952681.
  Glutathione disulfide <=> Glutathione. Pyrimidodiazepine + Glutathione disulfide + H2O <=> 6-Pyruvoyltetrahydropterin + 2 Glutathione (R03984, EC 1.5.4.1). Catalysed by pyrimidodiazepine synthase: 120953261.
  Glutathione disulfide <=> Glutathione. 2 Glutathione + ROOH <=> Glutathione disulfide + H2O + ROH (R12578, EC 1.11.1.27). Catalysed by peroxiredoxin 6: Prx6a.
  Paragloboside <=> IV4Gala-nLc4-Cer. UDP-D-galactose + Paragloboside <=> UDP + IV4Gala-nLc4-Cer (R11375, EC 2.4.1.228). Catalysed by lactosylceramide 4-alpha-galactosyltransferase: 120955836, 120955837.
  Dolichyl diphosphate <=> Dolichyl phosphate. Dolichyl diphosphate + H2O <=> Dolichyl phosphate + Orthophosphate (R01004, EC 3.6.1.43). Catalysed by dolichyldiphosphatase: 120953732.
  Peptide <=> L-Proline. Peptide + H2O <=> L-Proline + Peptide (R00135, EC 3.4.11.5). Catalysed by cytosol aminopeptidase: 120947679, 120953492, 120958001.
  Pyridoxal <=> Pyridoxal phosphate. Pyridoxal phosphate + H2O <=> Pyridoxal + Orthophosphate (R00173, EC 3.1.3.74). Catalysed by pyridoxal phosphate phosphatase PHOSPHO2: 120952379.
  L-Asparagine <=> L-Aspartate. L-Asparagine + H2O <=> L-Aspartate + Ammonia (R00485, EC 3.5.1.1). Catalysed by L-asparaginase / beta-aspartyl-peptidase: 120955636.
  L-Asparagine <=> L-Aspartate. ATP + L-Aspartate + L-Glutamine + H2O <=> AMP + Diphosphate + L-Asparagine + L-Glutamate (R00578, EC 6.3.5.4). Catalysed by asparagine synthase (glutamine-hydrolysing): AsnS (120953512).
  IDP <=> IMP. IDP + H2O <=> IMP + Orthophosphate (R00961, EC 3.6.1.6). Catalysed by ectonucleoside triphosphate diphosphohydrolase 5/6: NTPase; soluble calcium-activated nucleotidase 1: 120952836.
  ITP <=> IMP. ITP + H2O <=> IMP + Diphosphate (R00720, EC 3.6.1.66). Catalysed by XTP/dITP diphosphohydrolase: 120960068.
  ITP <=> IDP. ATP + IDP <=> ADP + ITP (R00722, EC 2.7.4.6). Catalysed by nucleoside-diphosphate kinase: 120950856, awd, 120951583.
  Ethanol <=> Acetaldehyde. Ethanol + NADP+ <=> Acetaldehyde + NADPH + H+ (R00746, EC 1.1.1.2). Catalysed by alcohol dehydrogenase (NADP+): 120948838.
  Ethanol <=> Acetaldehyde. Ethanol + NAD+ <=> Acetaldehyde + NADH + H+ (R00754, EC 1.1.1.1). Catalysed by S-(hydroxymethyl)glutathione dehydrogenase / alcohol dehydrogenase: Fdh.
  D-Sorbitol <=> D-Fructose. D-Sorbitol + NAD+ <=> D-Fructose + NADH + H+ (R00875, EC 1.1.1.14). Catalysed by L-iditol 2-dehydrogenase: 120951025, 120951026, 120952991, 120961541.
  P1,P4-Bis(5'-uridyl) tetraphosphate <=> UTP. P1,P4-Bis(5'-uridyl) tetraphosphate + H2O <=> UTP + UMP (R00969, EC 3.6.1.17). Catalysed by bis(5'-nucleosidyl)-tetraphosphatase: Apf.
  Dolichyl phosphate D-mannose <=> GDP-mannose + Dolichyl phosphate. GDP-mannose + Dolichyl phosphate <=> GDP + Dolichyl phosphate D-mannose (R01009, EC 2.4.1.83). Catalysed by dolichol-phosphate mannosyltransferase: Dpm1 (120957001); dolichol-phosphate mannosyltransferase subunit 3: Dpm3 (120952510).
  D-Ribose <=> D-Ribose 5-phosphate. ATP + D-Ribose <=> ADP + D-Ribose 5-phosphate (R01051, EC 2.7.1.15). Catalysed by ribokinase: 120961635.
  ADP-ribose <=> D-Ribose 5-phosphate. ADP-ribose + H2O <=> AMP + D-Ribose 5-phosphate (R01054, EC 3.6.1.13). Catalysed by ADP-ribose diphosphatase: 120949837.
  Histamine <=> L-Histidine. L-Histidine <=> Histamine + CO2 (R01167, EC 4.1.1.22). Catalysed by histidine decarboxylase: Hdc (120957839).
  P1,P4-Bis(5'-guanosyl) tetraphosphate <=> GTP. P1,P4-Bis(5'-guanosyl) tetraphosphate + H2O <=> GTP + GMP (R01232, EC 3.6.1.17). Catalysed by bis(5'-nucleosidyl)-tetraphosphatase: Apf.
  2-Oxosuccinamate <=> Oxaloacetate. 2-Oxosuccinamate + H2O <=> Oxaloacetate + Ammonia (R00348, EC 3.5.1.3). Catalysed by omega-amidase: 120949849, 120950525, 120951983.
  Acyl-[acyl-carrier protein] <=> trans-2,3-Dehydroacyl-[acyl-carrier protein]. Acyl-[acyl-carrier protein] + NADP+ <=> trans-2,3-Dehydroacyl-[acyl-carrier protein] + NADPH + H+ (R01404, EC 1.3.1.-). Catalysed by fatty acid synthase, animal type: FASN3, 120957046, 120957047, FASN1; mitochondrial enoyl-[acyl-carrier protein] reductase / trans-2-enoyl-CoA reductase: 120957173.
  D-Xylose <=> D-Xylonolactone. D-Xylose + NADP+ <=> D-Xylonolactone + NADPH + H+ (R01430, EC 1.1.1.179). Catalysed by dihydrodiol dehydrogenase / D-xylose 1-dehydrogenase (NADP): 120955603, 120958717.
  D-Xylose <=> Xylitol. Xylitol + NADP+ <=> D-Xylose + NADPH + H+ (R01431, EC 1.1.1.21). Catalysed by aldehyde reductase: 120954657, 120954982, 120955027, 120955028, 120955029, 120955030, 120959702.
  Deoxycytidine <=> dCMP. dCMP + H2O <=> Deoxycytidine + Orthophosphate (R01664, EC 3.1.3.5, 3.1.3.89). Catalysed by 5'-nucleotidase: 120951051, Nt5b; 5'-deoxynucleotidase: 120955123; 5'-nucleotidase: 120953694.
  Deoxycytidine <=> dCMP. ATP + Deoxycytidine <=> ADP + dCMP (R01666, EC 2.7.1.145). Catalysed by deoxynucleoside kinase: 120953957.
  Pyridoxal <=> Pyridoxamine. Pyridoxamine + H2O + Oxygen <=> Pyridoxal + Ammonia + Hydrogen peroxide (R01710, EC 1.4.3.5). Catalysed by pyridoxamine 5'-phosphate oxidase: 120953571.
  Pyridoxal <=> Pyridoxine. Pyridoxine + Oxygen <=> Pyridoxal + Hydrogen peroxide (R01711, EC 1.4.3.5). Catalysed by pyridoxamine 5'-phosphate oxidase: 120953571.
  (R)-S-Lactoylglutathione <=> (R)-Lactate. (R)-S-Lactoylglutathione + H2O <=> Glutathione + (R)-Lactate (R01736, EC 3.1.2.6). Catalysed by hydroxyacylglutathione hydrolase: tzn (120955962).
  D-Sorbitol <=> alpha-D-Glucose. D-Sorbitol + NADP+ <=> alpha-D-Glucose + NADPH + H+ (R01787, EC 1.1.1.21). Catalysed by aldehyde reductase: 120954657, 120954982, 120955027, 120955028, 120955029, 120955030, 120959702.
  D-Glucosamine <=> D-Glucosamine 6-phosphate. ATP + D-Glucosamine <=> ADP + D-Glucosamine 6-phosphate (R01961, EC 2.7.1.1). Catalysed by hexokinase: Hex-A.
  Imidazole-4-acetaldehyde <=> Imidazole-4-acetate. Imidazole-4-acetaldehyde + NAD+ + H2O <=> Imidazole-4-acetate + NADH + H+ (R04065, EC 1.2.1.3). Catalysed by aldehyde dehydrogenase (NAD+): Aldh, 120950343, 120955602; aldehyde dehydrogenase family 7 member A1: Aldh7A1.
  N-Methylhistamine <=> Methylimidazole acetaldehyde. N-Methylhistamine + H2O + Oxygen <=> Methylimidazole acetaldehyde + Ammonia + Hydrogen peroxide (R04674, EC 1.4.3.4). Catalysed by monoamine oxidase: shps.
  Methylimidazole acetaldehyde <=> Methylimidazoleacetic acid. Methylimidazole acetaldehyde + NAD+ + H2O <=> Methylimidazoleacetic acid + NADH + H+ (R04996, EC 1.2.1.5). Catalysed by aldehyde dehydrogenase (NAD(P)+): Aldh-III.
  5alpha-Pregnane-3,20-dione <=> Progesterone. 5alpha-Pregnane-3,20-dione + NADP+ <=> Progesterone + NADPH + H+ (R02208, EC 1.3.1.22). Catalysed by 3-oxo-5-alpha-steroid 4-dehydrogenase 3 / polyprenol reductase: 120953893.
  Arachidonate <=> Phosphatidylcholine. Phosphatidylcholine + H2O <=> 1-Acyl-sn-glycero-3-phosphocholine + Arachidonate (R01317, EC 3.1.1.4). Catalysed by secretory phospholipase A2: 120947803, 120947804, 120948004, GIIIspla2, GXIVsPLA2, 120958968; calcium-independent phospholipase A2: iPLA2-VIA.
  Prostaglandin D2 <=> Prostaglandin H2. Prostaglandin H2 <=> Prostaglandin D2 (R02266, EC 5.3.99.2). Catalysed by prostaglandin-H2 D-isomerase / glutathione transferase: GstS1.
  Nicotinamide-beta-riboside <=> Nicotinamide. Nicotinamide-beta-riboside + Orthophosphate <=> Nicotinamide + alpha-D-Ribose 1-phosphate (R02294, EC 2.4.2.1). Catalysed by purine-nucleoside phosphorylase: 120949002, 120949003.
  Nicotinamide-beta-riboside <=> Nicotinamide D-ribonucleotide. Nicotinamide D-ribonucleotide + H2O <=> Nicotinamide-beta-riboside + Orthophosphate (R02323, EC 3.1.3.5). Catalysed by 5'-nucleotidase: 120951051, Nt5b; 5'-nucleotidase: 120953694.
  Nicotinamide D-ribonucleotide <=> NAD+. ATP + Nicotinamide D-ribonucleotide <=> Diphosphate + NAD+ (R00137, EC 2.7.7.1, 2.7.7.18). Catalysed by nicotinamide mononucleotide adenylyltransferase: Nmnat.
  Nicotinamide-beta-riboside <=> Nicotinamide D-ribonucleotide. ATP + Nicotinamide-beta-riboside <=> ADP + Nicotinamide D-ribonucleotide (R02324, EC 2.7.1.22). Catalysed by nicotinamide/nicotinate riboside kinase: 120950897.
  Bilirubin <=> Bilirubin beta-diglucuronide. 2 UDP-glucuronate + Bilirubin <=> 2 UDP + Bilirubin beta-diglucuronide (R02389, EC 2.4.1.17). Catalysed by glucuronosyltransferase: 120948138, 120948893, 120949183, 120949990, 120951035, 120951287, 120953259, 120953260, 120954599, 120954755, 120955198, 120957987, 120958710, 120959006, 120959007, 120960113.
  Bilirubin <=> Biliverdin. Bilirubin + NAD+ <=> Biliverdin + NADH + H+ (R02391, EC 1.3.1.24). Catalysed by biliverdin reductase / flavin reductase: 120949584.
  Bilirubin <=> Biliverdin. Bilirubin + NADP+ <=> Biliverdin + NADPH + H+ (R02393, EC 1.3.1.24). Catalysed by biliverdin reductase / flavin reductase: 120949584.
  Cysteamine <=> Hypotaurine. Cysteamine + Oxygen <=> Hypotaurine (R02467, EC 1.13.11.19). Catalysed by cysteamine dioxygenase: 120947890.
  Deoxycytidine <=> Deoxyuridine. Deoxycytidine + H2O <=> Deoxyuridine + Ammonia (R02485, EC 3.5.4.5). Catalysed by cytidine deaminase: 120955288.
  Deoxyuridine <=> dUMP. ATP + Deoxyuridine <=> ADP + dUMP (R02099, EC 2.7.1.145). Catalysed by deoxynucleoside kinase: 120953957.
  Deoxyuridine <=> dUMP. dUMP + H2O <=> Deoxyuridine + Orthophosphate (R02102, EC 3.1.3.5, 3.1.3.89). Catalysed by 5'-nucleotidase: 120951051, Nt5b; 5'-deoxynucleotidase: 120955123; 5'-nucleotidase: 120953694.
  Deoxyuridine <=> Uracil. Deoxyuridine + Orthophosphate <=> Uracil + 2-Deoxy-D-ribose 1-phosphate (R02484, EC 2.4.2.3, 2.4.2.1). Catalysed by uridine phosphorylase: 120951657; purine-nucleoside phosphorylase: 120949002, 120949003.
  Cinnamoyl-CoA <=> trans-Cinnamate. ATP + trans-Cinnamate + CoA <=> AMP + Diphosphate + Cinnamoyl-CoA (R02255, EC 6.2.1.12). Catalysed by 4-coumarate--CoA ligase: 120948797, 120948798, 120948799, 120950948, 120951659, 120952092, 120952595, 120952807, 120957929, 120957930, 120959320, 120959469, 120959819, 120961678.
  (R)-Lactaldehyde <=> Methylglyoxal. (R)-Lactaldehyde + NAD+ <=> Methylglyoxal + NADH + H+ (R02527, EC 1.1.1.79). Catalysed by glyoxylate/hydroxypyruvate reductase: 120953628, 120956436, 120957918, 120957919.
  (R)-S-Lactoylglutathione <=> Methylglyoxal. (R)-S-Lactoylglutathione <=> Glutathione + Methylglyoxal (R02530, EC 4.4.1.5). Catalysed by lactoylglutathione lyase: Glo1 (120958482).
  Prostaglandin E2 <=> Prostaglandin H2. Prostaglandin H2 <=> Prostaglandin E2 (R02265, EC 5.3.99.3). Catalysed by microsomal prostaglandin-E synthase 2: Su(P) (120953799); cytosolic prostaglandin-E synthase: p23 (120955686).
  N-Trimethyl-2-aminoethylphosphonate <=> CMP-N-trimethyl-2-aminoethylphosphonate. CTP + N-Trimethyl-2-aminoethylphosphonate <=> Diphosphate + CMP-N-trimethyl-2-aminoethylphosphonate (R02590, EC 2.7.7.15). Catalysed by choline-phosphate cytidylyltransferase: 120947768.
  CMP-N-trimethyl-2-aminoethylphosphonate <=> Diacylglyceryl-N-trimethyl-2-aminoethylphosphonate. CMP-N-trimethyl-2-aminoethylphosphonate + 1,2-Diacyl-sn-glycerol <=> CMP + Diacylglyceryl-N-trimethyl-2-aminoethylphosphonate (R04922, EC 2.7.8.2). Catalysed by choline/ethanolamine phosphotransferase: bbc.
  beta-D-Fructose 2,6-bisphosphate <=> beta-D-Fructose 6-phosphate. beta-D-Fructose 2,6-bisphosphate + H2O <=> beta-D-Fructose 6-phosphate + Orthophosphate (R02731, EC 3.1.3.46). Catalysed by 6-phosphofructo-2-kinase / fructose-2,6-biphosphatase 3: 120960108.
  beta-D-Fructose 6-phosphate <=> alpha-D-Glucose 6-phosphate. alpha-D-Glucose 6-phosphate <=> beta-D-Fructose 6-phosphate (R02740, EC 5.3.1.9). Catalysed by glucose-6-phosphate isomerase: Pgi.
  2-Deoxy-D-ribose 5-phosphate <=> D-Glyceraldehyde 3-phosphate. 2-Deoxy-D-ribose 5-phosphate <=> D-Glyceraldehyde 3-phosphate + Acetaldehyde (R01066, EC 4.1.2.4). Catalysed by deoxyribose-phosphate aldolase: Dera (120958669).
  2-Deoxy-D-ribose 5-phosphate <=> Deoxyribose. 2-Deoxy-D-ribose 5-phosphate + ADP <=> Deoxyribose + ATP (R02750, EC 2.7.1.15). Catalysed by ribokinase: 120961635.
  P1,P4-Bis(5'-xanthosyl) tetraphosphate <=> XTP. P1,P4-Bis(5'-xanthosyl) tetraphosphate + H2O <=> XTP + Xanthosine 5'-phosphate (R02805, EC 3.6.1.17). Catalysed by bis(5'-nucleosidyl)-tetraphosphatase: Apf.
  XTP <=> Xanthosine 5'-phosphate. XTP + H2O <=> Xanthosine 5'-phosphate + Diphosphate (R02720, EC 3.6.1.66). Catalysed by XTP/dITP diphosphohydrolase: 120960068.
  5-Hydroxyindoleacetaldehyde <=> Serotonin. Serotonin + H2O + Oxygen <=> 5-Hydroxyindoleacetaldehyde + Ammonia + Hydrogen peroxide (R02908, EC 1.4.3.4). Catalysed by monoamine oxidase: shps.
  Pantetheine <=> Pantetheine 4'-phosphate. ATP + Pantetheine <=> ADP + Pantetheine 4'-phosphate (R02971, EC 2.7.1.33). Catalysed by type II pantothenate kinase: 120955187, fbl.
  Leukotriene B4 <=> Leukotriene A4. Leukotriene A4 + H2O <=> Leukotriene B4 (R03057, EC 3.3.2.6). Catalysed by leukotriene-A4 hydrolase: 120955888.
  5(S)-HPETE <=> 5(S)-HETE. 2 Glutathione + 5(S)-HPETE <=> Glutathione disulfide + 5(S)-HETE + H2O (R07034, EC 1.11.1.12). Catalysed by phospholipid-hydroperoxide glutathione peroxidase: 120952681.
  3-Mercaptolactate <=> Mercaptopyruvate. 3-Mercaptolactate + NAD+ <=> Mercaptopyruvate + NADH + H+ (R03104, EC 1.1.1.27). Catalysed by L-lactate dehydrogenase: 120950559.
  4-Trimethylammoniobutanal <=> 4-Trimethylammoniobutanoate. 4-Trimethylammoniobutanal + NAD+ + H2O <=> 4-Trimethylammoniobutanoate + NADH + H+ (R03283, EC 1.2.1.3). Catalysed by aldehyde dehydrogenase (NAD+): Aldh, 120950343, 120955602; aldehyde dehydrogenase family 7 member A1: Aldh7A1.
  4-Trimethylammoniobutanoate <=> Carnitine. 4-Trimethylammoniobutanoate + 2-Oxoglutarate + Oxygen <=> Carnitine + Succinate + CO2 (R02397, EC 1.14.11.1). Catalysed by gamma-butyrobetaine dioxygenase: 120954899.
  Pseudouridine <=> Pseudouridine 5'-phosphate. ATP + Pseudouridine <=> ADP + Pseudouridine 5'-phosphate (R03315, EC 2.7.1.83). Catalysed by pseudouridylate synthase / pseudouridine kinase: 120948809.
  Protein lysine <=> Procollagen 5-hydroxy-L-lysine. Protein lysine + 2-Oxoglutarate + Oxygen <=> Procollagen 5-hydroxy-L-lysine + Succinate + CO2 (R03376, EC 1.14.11.4). Catalysed by procollagen-lysine,2-oxoglutarate 5-dioxygenase, invertebrate: Plod (120951548).
  Procollagen 5-hydroxy-L-lysine <=> 5-(D-Galactosyloxy)-L-lysine-procollagen. UDP-alpha-D-galactose + Procollagen 5-hydroxy-L-lysine <=> UDP + 5-(D-Galactosyloxy)-L-lysine-procollagen (R03380, EC 2.4.1.50). Catalysed by collagen beta-1,O-galactosyltransferase: 120958108.
  L-Hydroxylysine <=> 5-Phosphooxy-L-lysine. GTP + L-Hydroxylysine <=> GDP + 5-Phosphooxy-L-lysine (R03378, EC 2.7.1.81). Catalysed by hydroxylysine kinase: 120950240.
  1-(1-Alkenyl)-sn-glycero-3-phosphoethanolamine <=> sn-Glycero-3-phosphoethanolamine. 1-(1-Alkenyl)-sn-glycero-3-phosphoethanolamine + H2O <=> Aldehyde + sn-Glycero-3-phosphoethanolamine (R03415, EC 3.3.2.2). Catalysed by alkenylglycerophosphocholine hydrolase: 120958392.
  N6,N6,N6-Trimethyl-L-lysine <=> (3S)-3-Hydroxy-N6,N6,N6-trimethyl-L-lysine. N6,N6,N6-Trimethyl-L-lysine + 2-Oxoglutarate + Oxygen <=> (3S)-3-Hydroxy-N6,N6,N6-trimethyl-L-lysine + Succinate + CO2 (R03451, EC 1.14.11.8). Catalysed by trimethyllysine dioxygenase: Tmlh (120948709).
  Phylloquinone <=> Vitamin K1 epoxide. Phylloquinone + Oxidized dithiothreitol + H2O <=> Vitamin K1 epoxide + Dithiothreitol (R03511, EC 1.17.4.4). Catalysed by vitamin-K-epoxide reductase (warfarin-sensitive): Vkor (120956807).
  Vitamin K1 epoxide <=> Phylloquinol. Gla protein + Vitamin K1 epoxide + H2O <=> Gla protein precursor + Phylloquinol + CO2 + Oxygen (R05144, EC 4.1.1.90). Catalysed by vitamin K-dependent gamma-carboxylase: 120952145.
  2-Hydroxyglutarate <=> 2-Oxoglutarate. 2-Hydroxyglutarate + FAD <=> 2-Oxoglutarate + FADH2 (R03534, EC 1.1.99.2). Catalysed by 2-hydroxyglutarate dehydrogenase: L2HGDH (120957117).
  Carbamate <=> Carbamoyl phosphate. ATP + Carbamate <=> ADP + Carbamoyl phosphate (R01395, EC 6.3.5.5). Catalysed by carbamoyl-phosphate synthase / aspartate carbamoyltransferase / dihydroorotase: rudimentary.

Name of this pathway: Metabolic pathways - Anopheles coluzzii
KEGG pathway acoz01100
